Path2Models BMID000000141417: Porphyrin and chlorophyll metabolism
Organism: Chlorobium chlorochromatii (strain CaD3)
61 reactions and 76 genes.
The model assigns no subsystems; reactions are grouped by the KEGG pathway of their KEGG reaction, so a group may be only a fragment of its pathway. Arrows are two-way because the pipeline did not curate directions.

- 2 H(+) + divinyl protochlorophyllide a <-> monovinyl protochlorophyllide a in the intracellular. R06271, encoded by Cag_1810.
- reduced ferredoxin + 2 ATP + chlorophyllide a <-> oxidized ferredoxin + 2 ADP + 2 phosphate + monovinyl protochlorophyllide a in the intracellular. ATP-dependent ferredoxin:protochlorophyllide-a 7,8-oxidoreductase (EC 1.3.7.7), encoded by Cag_1813 or Cag_1814 or Cag_1815 or MetaCyc_GHBW_1830_MONOMER.
- H(+) + NADPH + divinyl protochlorophyllide a <-> NADP(+) + monovinyl protochlorophyllide a in the intracellular. chlorophyllide-a:NADP+ oxidoreductase (EC 1.3.1.33, 1.3.1.75), encoded by Cag_1810 or MetaCyc_GHBW_1066_MONOMER.
- H(+) + NADPH + monovinyl protochlorophyllide a <-> NADP(+) + chlorophyllide a in the intracellular. Chlorophyllide-a:NADP+ 7,8-oxidoreductase (EC 1.3.1.33), encoded by Cag_1813 or Cag_1814 or Cag_1815.
- H(+) + diphosphate(3-) + chlorophyll a <-> H(+) + chlorophyllide a + Phytyl diphosphate in the intracellular. chlorophyllide-a:phytyl-diphosphate phytyltransferase (EC 2.5.1.62, 3.1.1.14), encoded by Cag_1105 or Cag_1742.
- reduced ferredoxin + chlorophyllide a <-> 3-Vinylbacteriochlorophyllide a + oxidized ferredoxin in the intracellular. 3-vinylbacteriochlorophyllide-a:ferredoxin oxidoreductase, encoded by Cag_0324 or Cag_0400 or Cag_1716.
- 3-Vinylbacteriochlorophyllide a + H2O <-> 3-Hydroxyethylbacteriochlorophyllide a in the intracellular. 3-hydroxyethylbacteriochlorophyllide-a hydro-lyase (3-vinylbacteriochlorophyllide-a-forming) (EC 4.2.1.-), encoded by Cag_0402.
- reduced ferredoxin + 3-hydroxyethylchlorophyllide a <-> oxidized ferredoxin + 3-Hydroxyethylbacteriochlorophyllide a in the intracellular. 3-hydroxyethylbacteriochlorophyllide-a:ferredoxin oxidoreductase, encoded by Cag_0324 or Cag_0400 or Cag_1716.
- 3-Hydroxyethylbacteriochlorophyllide a <-> Bacteriochlorophyllide a in the intracellular. R09055 (EC 1.-.-.-), encoded by Cag_0401.
- 3 H(+) + H(+) + Geranylgeranyl diphosphate + 3 NADPH + Bacteriochlorophyllide a <-> diphosphate(3-) + bacteriochlorophyll a + 3 NADP(+) in the intracellular. R09058, encoded by Cag_1105 or Cag_1742 or Cag_0035.
- 2 H2O + NADP(+) + divinyl protochlorophyllide a <-> H(+) + dioxygen + NADPH + 131-oxo-magnesium-protoporphyrin IX 13-monomethyl ester in the intracellular. magnesium-protoporphyrin-IX 13-monomethyl ester,NADPH:oxygen oxidoreductase (hydroxylating) (EC 1.14.13.81), encoded by Cag_0114 or Cag_0229 or MetaCyc_GHBW_120_MONOMER or MetaCyc_GHBW_237_MONOMER or MetaCyc_GHBW_941_MONOMER or MetaCyc_GHBW_1549_MONOMER.
- AH2 + divinyl protochlorophyllide a <-> an oxidized electron acceptor + 131-oxo-magnesium-protoporphyrin IX 13-monomethyl ester in the intracellular. R06270, encoded by Cag_0229 or Cag_0114.
- AH2 + 131-oxo-magnesium-protoporphyrin IX 13-monomethyl ester <-> an oxidized electron acceptor + 131-hydroxy-magnesium-protoporphyrin IX 13-monomethyl ester in the intracellular. R06269, encoded by Cag_0229 or Cag_0114.
- H2O + an oxidized electron acceptor + magnesium-protoporphyrin IX 13-monomethyl ester <-> AH2 + 131-hydroxy-magnesium-protoporphyrin IX 13-monomethyl ester in the intracellular. R06268, encoded by Cag_0229 or Cag_0114.
- 2 H2O + NADP(+) + 131-oxo-magnesium-protoporphyrin IX 13-monomethyl ester <-> H(+) + dioxygen + NADPH + 131-hydroxy-magnesium-protoporphyrin IX 13-monomethyl ester in the intracellular. magnesium-protoporphyrin-IX 13-monomethyl ester,NADPH:oxygen oxidoreductase (hydroxylating) (EC 1.14.13.81), encoded by Cag_0114 or Cag_0229 or MetaCyc_GHBW_120_MONOMER or MetaCyc_GHBW_237_MONOMER or MetaCyc_GHBW_941_MONOMER or MetaCyc_GHBW_1549_MONOMER.
- H2O + NADP(+) + 131-hydroxy-magnesium-protoporphyrin IX 13-monomethyl ester <-> H(+) + dioxygen + NADPH + magnesium-protoporphyrin IX 13-monomethyl ester in the intracellular. magnesium-protoporphyrin-IX 13-monomethyl ester,NADPH:oxygen oxidoreductase (hydroxylating) (EC 1.14.13.81), encoded by Cag_0114 or Cag_0229 or MetaCyc_GHBW_120_MONOMER or MetaCyc_GHBW_237_MONOMER or MetaCyc_GHBW_941_MONOMER or MetaCyc_GHBW_1549_MONOMER.
- S-adenosyl-L-homocysteine + magnesium-protoporphyrin IX 13-monomethyl ester <-> S-adenosyl-L-methionine + Mg-protoporphyrin in the intracellular. S-adenosyl-L-methionine:magnesium-protoporphyrin-IX O-methyltransferase (EC 2.1.1.11), encoded by Cag_0228 or MetaCyc_GHBW_236_MONOMER.
- 2 CO(2) + 2 5'-deoxyadenosine + protoporphyrinogen(2-) + 2 L-methionine zwitterion <-> 2 S-adenosyl-L-methionine + coproporphyrinogen III(4-) in the intracellular. coproporphyrinogen-III:S-adenosyl-L-methionine oxidoreductase(decarboxylating) (EC 1.3.99.22), encoded by Cag_0285 or Cag_1806 or MetaCyc_GHBW_291_MONOMER or MetaCyc_GHBW_1821_MONOMER.
- H(+) + 2 S-adenosyl-L-homocysteine + dihydrosirohydrochlorin <-> 2 S-adenosyl-L-methionine + uroporphyrinogen III(8-) in the intracellular. S-adenosyl-L-methionine:uroporphyrin-III C-methyltransferase (EC 2.1.1.107), encoded by Cag_1942.
- S-adenosyl-L-homocysteine + Bacteriochlorophyllide d <-> 3-Vinylbacteriochlorophyllide d + S-adenosyl-L-methionine + H2O in the intracellular. R09062, encoded by Cag_0116 or Cag_0931 or Cag_0402 or Cag_1644.
- H(+) + Bacteriochlorophyllide c + S-adenosyl-L-homocysteine <-> S-adenosyl-L-methionine + Bacteriochlorophyllide d in the intracellular. S-adenosyl-L-methionine:bacteriochlorophyllide-d C20-methyltransferase (EC 2.1.1.-), encoded by Cag_0115.
- Farnesyl diphosphate + Bacteriochlorophyllide d <-> diphosphate(3-) + Bacteriochlorophyll d in the intracellular. trans,trans-farnesyl-diphosphate:bacteriochlorophyllide-d farnesyltransferase (EC 2.5.1.-), encoded by Cag_0209 or Cag_1538.
- ATP + L-glutamate + tRNA(Glu) <-> diphosphate(3-) + AMP + L-glutamyl-tRNA(Glu) in the intracellular. L-glutamate:tRNA(Glu) ligase (AMP-forming) (EC 6.1.1.17, 6.1.1.24), encoded by Cag_0392 or MetaCyc_GHBW_400_MONOMER.
- H(+) + NADPH + L-glutamyl-tRNA(Glu) <-> (S)-4-amino-5-oxopentanoic acid zwitterion + NADP(+) + tRNA(Glu) in the intracellular. L-glutamate-semialdehyde: NADP+ oxidoreductase(L-glutamyl-tRNA(Glu)-forming) (EC 1.2.1.70), encoded by Cag_1516 or MetaCyc_GHBW_1527_MONOMER.
- 5-aminolevulinate <-> (S)-4-amino-5-oxopentanoic acid zwitterion in the intracellular. (S)-4-Amino-5-oxopentanoate 4,5-aminomutase (EC 5.4.3.8), encoded by Cag_1968 or MetaCyc_GHBW_1981_MONOMER.
- 3 H(+) + Bacteriochlorophyllide b + Geranylgeranyl diphosphate + 3 NADPH <-> diphosphate(3-) + 3 NADP(+) + Bacterio-chlorophyll b in the intracellular. R09057, encoded by Cag_1105 or Cag_1742 or Cag_0035.
- H(+) + GTP + adenosylcobinamide phosphate(1-) <-> diphosphate(3-) + adenosylcobinamide-GDP in the intracellular. R05222 (EC 2.7.7.62), encoded by Cag_0846 or MetaCyc_GHBW_856_MONOMER.
- H(+) + GMP(3-) + adenosylcobalamin <-> adenosylcobinamide-GDP + alpha-ribazole in the intracellular. R05223 (EC 2.7.8.26), encoded by Cag_1057 or MetaCyc_GHBW_1064_MONOMER.
- alpha-ribazole + phosphate <-> alpha-ribazole 5'-phosphate(2-) + H2O in the intracellular. R04594 (EC 3.1.3.73), no gene assigned.
- H(+) + alpha-ribazole 5'-phosphate(2-) + nicotinate <-> 5,6-dimethylbenzimidazole + nicotinate beta-D-ribonucleotide in the intracellular. Nicotinate-nucleotide:dimethylbenzimidazole phospho-D-ribosyltransferase (EC 2.4.2.21), encoded by Cag_1058 or MetaCyc_GHBW_1065_MONOMER.
- H(+) + chlorophyll b + diphosphate(3-) <-> H(+) + Phytyl diphosphate + chlorophyllide b in the intracellular. chlorophyllide-b:phytyl-diphosphate phytyltransferase (EC 2.5.1.-, 2.5.1.62), encoded by Cag_1105 or Cag_1742.
- H(+) + phytol + chlorophyllide b <-> chlorophyll b + H2O in the intracellular. chlorophyll chlorophyllidohydrolase (EC 3.1.1.14), encoded by Cag_1105 or Cag_1742.
- diphosphate(3-) + Bacteriochlorophyll c <-> Bacteriochlorophyllide c + Farnesyl diphosphate in the intracellular. trans,trans-farnesyl-diphosphate:bacteriochlorophyllide-c farnesyltransferase (EC 2.5.1.-), encoded by Cag_0209 or Cag_1538.
- H(+) + precorrin-5(8-) + S-adenosyl-L-homocysteine <-> precorrin-4(8-) + S-adenosyl-L-methionine in the intracellular. S-adenosyl-L-methionine:precorrin-4 C11 methyltransferase (EC 2.1.1.133), encoded by MetaCyc_GHBW_1955_MONOMER.
- 4 H(+) + uroporphyrinogen III(8-) <-> 4 CO(2) + coproporphyrinogen III(4-) in the intracellular. Uroporphyrinogen-III carboxy-lyase (EC 4.1.1.37), encoded by Cag_0130 or MetaCyc_GHBW_136_MONOMER.
- 4 H(+) + uroporphyrinogen I <-> 4 CO(2) + coproporphyrinogen I in the intracellular. Uroporphyrinogen I carboxy-lyase (EC 4.1.1.37), encoded by Cag_0130 or MetaCyc_GHBW_136_MONOMER.
- H(+) + O-phosphonato-L-threonine(2-) <-> CO(2) + (R)-1-ammoniopropan-2-yl phosphate(1-) in the intracellular. L-threonine-O-3-phosphate carboxy-lyase (EC 4.1.1.81), encoded by Cag_1011 or MetaCyc_GHBW_1018_MONOMER.
- H(+) + ADP + adenosylcobinamide phosphate(1-) + phosphate <-> (R)-1-ammoniopropan-2-yl phosphate(1-) + ATP + adenosylcobyrate in the intracellular. adenosylcobyric acid:(R)-1-aminopropan-2-yl phosphate ligase (EC 6.3.1.10), encoded by Cag_0757 or MetaCyc_GHBW_770_MONOMER.
- 4 H(+) + 4 ADP + adenosylcobyrate + 4 L-glutamate + 4 phosphate <-> adenosylcob(III)yrinate a,c-diamide + 4 H2O + 4 ATP + 4 L-glutamine zwitterion in the intracellular. R05225 (EC 6.3.5.10), encoded by Cag_1012 or MetaCyc_GHBW_1019_MONOMER.
- H(+) + ATP + Cob(I)yrinate a,c diamide <-> adenosylcob(III)yrinate a,c-diamide + triphosphate(4-) in the intracellular. ATP:cob(I)yrinic acid-a,c-diamide Cobeta-adenosyltransferase (EC 2.5.1.17), encoded by Cag_0753.
- H(+) + cob(I)inamide + ATP <-> triphosphate(4-) + adenosylcobinamide in the intracellular. ATP:cobinamide Cobeta-adenosyltransferase (EC 2.5.1.17), encoded by Cag_0753 or MetaCyc_GHBW_766_MONOMER.
- H(+) + ADP + adenosylcobinamide phosphate(1-) <-> ATP + adenosylcobinamide in the intracellular. R05221 (EC 2.7.1.156), encoded by Cag_0846.
- H(+) + GTP + adenosylcobinamide <-> H(+) + GDP(2-) + adenosylcobinamide phosphate(1-) in the intracellular. R06558 (EC 2.7.1.156), encoded by Cag_0846.
- H(+) + adenosylcobinamide + ADP + phosphate <-> (2R)-2-hydroxypropylammonium + ATP + adenosylcobyrate in the intracellular. adenosylcobyric acid:(R)-1-aminopropan-2-ol ligase (ADP-forming) (EC 6.3.1.10), encoded by Cag_0757.
- H2O + adenosylcobinamide <-> (2R)-2-hydroxypropylammonium + adenosylcobyrate in the intracellular. adenosylcobinamide amidohydrolase (EC 3.5.1.90), encoded by Cag_0757.
- H(+) + ATP + cob(I)alamin <-> triphosphate(4-) + adenosylcobalamin in the intracellular. ATP:cob(I)alamin Co-beta-adenosyltransferase (EC 2.5.1.17), encoded by MetaCyc_GHBW_766_MONOMER.
- 2 H2O + 2 ATP + 2 L-glutamine zwitterion + hydrogenobyrinate <-> 2 H(+) + 2 ADP + 2 L-glutamate + 2 phosphate + hydrogenobyrinate a,c-diamide in the intracellular. R05224 (EC 6.3.5.9), encoded by Cag_1429 or Cag_1958 or MetaCyc_GHBW_1971_MONOMER.
- 2 H(+) + 2 ADP + 2 L-glutamate + 2 phosphate + cob(II)yrinic acid a,c diamide(4-) <-> cob(II)yrinate(6-) + 2 H2O + 2 ATP + 2 L-glutamine zwitterion in the intracellular. cobyrinate:L-glutamine amido-ligase (ADP-forming) (EC 6.3.5.11), encoded by Cag_1429 or Cag_1958.
- H2O + ATP + Co(2+) + hydrogenobyrinate a,c-diamide <-> 3 H(+) + ADP + phosphate + cob(II)yrinic acid a,c diamide(4-) in the intracellular. hydrogenobyrinic-acid-a,c-diamide:cobalt cobalt-ligase (ADP-forming) (EC 6.6.1.2), encoded by MetaCyc_GHBW_235_MONOMER or MetaCyc_GHBW_994_MONOMER.
- 2 H(+) + dioxygen + coproporphyrinogen III(4-) <-> 2 CO(2) + 2 H2O + protoporphyrinogen(2-) in the intracellular. Coproporphyrinogen:oxygen oxidoreductase(decarboxylating) (EC 1.3.3.3), encoded by Cag_0285 or Cag_1806 or MetaCyc_GHBW_291_MONOMER.
- 3 hydrogen peroxide + Protoporphyrin <-> protoporphyrinogen(2-) + 3 dioxygen in the intracellular. protoporphyrinogen-IX:oxygen oxidoreductase (EC 1.3.3.4), encoded by MetaCyc_GHBW_254_MONOMER.
- H2O + uroporphyrinogen III(8-) <-> preuroporphyrinogen(8-) in the intracellular. Hydroxymethylbilane hydro-lyase(cyclizing) (EC 4.2.1.75), encoded by Cag_1514.
- H2O + 4 porphobilinogen(1-) <-> 4 NH4(+) + preuroporphyrinogen(8-) in the intracellular. porphobilinogen:(4-[2-carboxyethyl]-3-[carboxymethyl]pyrrol-2-yl)methyltransferase (hydrolysing) (EC 2.5.1.61, 4.2.1.24, 4.3.1.8), encoded by Cag_1515.
- H2O + ATP + Mg(2+) + Protoporphyrin <-> 3 H(+) + ADP + phosphate + Mg-protoporphyrin in the intracellular. Magnesium-protoporphyrin IX chelatase (EC 6.6.1.1), encoded by Cag_0227 or Cag_0983 or Cag_1620 or Cag_1621 or MetaCyc_GHBW_117_MONOMER or MetaCyc_GHBW_1636_MONOMER or MetaCyc_GHBW_1637_MONOMER.
- H2O + chlorophyllide a <-> 3-hydroxyethylchlorophyllide a in the intracellular. 3-hydroxyethylchlorophyllide-a hydro-lyase (chlorophyllide-a-forming) (EC 4.2.1.-), encoded by Cag_0402.
- H2O + chlorophyll a <-> H(+) + phytol + chlorophyllide a in the intracellular. chlorophyll chlorophyllidohydrolase (EC 3.1.1.14), encoded by Cag_1105 or Cag_1742.
- 2 H(+) + heme b <-> Fe(2+) + Protoporphyrin in the intracellular. protoheme ferro-lyase (protoporphyrin-forming) (EC 4.99.1.1), encoded by Cag_0631 or MetaCyc_GHBW_648_MONOMER.
- H(+) + 2 H(+) + siroheme <-> Fe(2+) + sirohydrochlorin in the intracellular. S-Adenosyl-L-methionine:uroporphyrin-III C-methyltransferase (EC 4.99.1.4), encoded by Cag_1943 or MetaCyc_GHBW_1955_MONOMER.
- H(+) + NADH(2-) + sirohydrochlorin <-> NAD(+) + dihydrosirohydrochlorin in the intracellular. S-Adenosyl-L-methionine:uroporphyrin-III C-methyltransferase (EC 1.3.1.76, 2.1.1.107), encoded by Cag_1943.
- H(+) + 2 H2O + porphobilinogen(1-) <-> 2 5-aminolevulinate in the intracellular. 5-aminolevulinate hydro-lyase (adding 5-aminolevulinate and cyclizing; porphobilinogen-forming) (EC 4.2.1.24), encoded by Cag_1520 or MetaCyc_GHBW_1531_MONOMER.
- H(+) + precorrin-8X(7-) <-> hydrogenobyrinate in the intracellular. Precorrin 8X 11,12-methylmutase (EC 5.4.1.2), no gene assigned.

Genes: Cag_0285, Cag_1806, MetaCyc_GHBW_291_MONOMER, MetaCyc_GHBW_1821_MONOMER, Cag_1810, Cag_0229, Cag_0114, MetaCyc_GHBW_120_MONOMER, MetaCyc_GHBW_237_MONOMER, MetaCyc_GHBW_941_MONOMER, MetaCyc_GHBW_1549_MONOMER, Cag_1105, Cag_1742, Cag_1813, Cag_1814, Cag_1815, MetaCyc_GHBW_1830_MONOMER, Cag_0631, MetaCyc_GHBW_648_MONOMER, Cag_0228, MetaCyc_GHBW_236_MONOMER, Cag_0227, Cag_0983, Cag_1620, Cag_1621, MetaCyc_GHBW_117_MONOMER, MetaCyc_GHBW_1636_MONOMER, MetaCyc_GHBW_1637_MONOMER, Cag_0130, MetaCyc_GHBW_136_MONOMER, Cag_1514, Cag_1942, Cag_1515, Cag_1520, MetaCyc_GHBW_1531_MONOMER, Cag_1968, MetaCyc_GHBW_1981_MONOMER, Cag_1516, MetaCyc_GHBW_1527_MONOMER, Cag_0392, MetaCyc_GHBW_400_MONOMER, Cag_1943, MetaCyc_GHBW_1955_MONOMER, Cag_1429, Cag_1958, MetaCyc_GHBW_1971_MONOMER, Cag_0753, Cag_1012, MetaCyc_GHBW_1019_MONOMER, MetaCyc_GHBW_766_MONOMER, Cag_0846, MetaCyc_GHBW_856_MONOMER, Cag_1011, MetaCyc_GHBW_1018_MONOMER, Cag_1057, MetaCyc_GHBW_1064_MONOMER, Cag_1058, MetaCyc_GHBW_1065_MONOMER, Cag_0757, MetaCyc_GHBW_770_MONOMER, Cag_0324, Cag_0400, Cag_1716, Cag_0402, Cag_0401, Cag_0035, Cag_0116, Cag_0931, Cag_1644, Cag_0209, Cag_1538, Cag_0115, MetaCyc_GHBW_1066_MONOMER, MetaCyc_GHBW_254_MONOMER, MetaCyc_GHBW_235_MONOMER, MetaCyc_GHBW_994_MONOMER